One subsystem of reconA (resendislab/Modeling_Heterogeneity_Cancer_Metabolism_MICOM), a genome-scale metabolic model of Homo sapiens: 8 reactions and 23 genes.

reaction | equation | compartment | EC | gene rule | PMID
glyoxylate oxidase | H2O + NAD(1-) + glyoxylate => 2 H+ + NADH(2-) + oxalate(2-) | cytoplasm | 1.2.3.5 | LDHD [HGNC:19708] or LDHAL6B [HGNC:21481] or LDHAL6A [HGNC:28335] or UEVLD [HGNC:30866] or (LDHA [HGNC:6535] and LDHB [HGNC:6541]) or LDHA [HGNC:6535] or LDHB [HGNC:6541] or LDHC [HGNC:6544] | 12768081, 9038835, 9604807, 9783918
Glycolate oxidase, peroxisome | dioxygen + glycolate => hydrogen peroxide + glyoxylate | peroxisome | 1.1.3.15 | HAO1 [HGNC:4809] or HAO2 [HGNC:4810] | 10777549, 4705431, 9038835
glyoxylate oxidase, peroxisomal | dioxygen + H2O + glyoxylate => H+ + hydrogen peroxide + oxalate(2-) | peroxisome | 1.1.3.15 | HAO1 [HGNC:4809] or HAO2 [HGNC:4810] | 10777549, 4705431, 9038835
hydroxypyruvate decarboxylase | H+ + 3-hydroxypyruvate => CO2 + glycolaldehyde | cytoplasm | 4.1.1.40 | - | 3778681
D-Fructose 1-phosphate D-glyceraldehyde-3-phosphate-lyase | D-ribulose 1-phosphate <=> glycerone phosphate(2-) + glycolaldehyde | cytoplasm | 4.1.2.13 | ALDOA [HGNC:414] or ALDOB [HGNC:417] or ALDOC [HGNC:418] | 2996495, 6284103, 6298387
Glycolaldehyde dehydrogenase | H2O + NAD(1-) + glycolaldehyde => 2 H+ + NADH(2-) + glycolate | cytoplasm | 1.2.1.21 | ALDH1A2 [HGNC:15472] or ALDH1A1 [HGNC:402] or ALDH3A2 [HGNC:403] or ALDH3A1 [HGNC:405] or ALDH1A3 [HGNC:409] or ALDH3B1 [HGNC:410] or ALDH3B2 [HGNC:411] or ALDH9A1 [HGNC:412] or ALDH7A1 [HGNC:877] | 11434452
Hydroxypyruvate reductase (NADPH) | H+ + NADPH(4-) + 3-hydroxypyruvate => NADP(3-) + D-glycerate | cytoplasm | 1.1.1.79 | GRHPR [HGNC:4570] | 2689175, 9038835
ketohexokinase (D-xylulose) | ATP(4-) + D-xylulose => ADP(3-) + H+ + D-ribulose 1-phosphate | cytoplasm | 2.7.1.3 | KHK [HGNC:6315] | 2996495, 6284103, 6298387

Genes: ALDOA, ALDOB, ALDOC, ALDH1A2, ALDH1A1, ALDH3A2, ALDH3A1, ALDH1A3, ALDH3B1, ALDH3B2, ALDH9A1, ALDH7A1, LDHD, LDHAL6B, LDHAL6A, UEVLD, LDHA, LDHB, LDHC, HAO1, HAO2, GRHPR, KHK

Subsystem: Glyoxylate and dicarboxylate metabolism